927787.3 (emmamglass/ProbioticsAndWomensHealth): phytyl diphosphate biosynthesis
Organism: Microbulbifer mangrovi
3 reactions and 1 gene.
The model file names no subsystems; reactions are grouped by the subsystem or pathway that their identifiers have in BiGG, VMH, KEGG or MetaCyc, so a group may be only a fragment of its pathway.
Gene identifiers with a prefix, such as rrs:RoseRS_3265, appear to be sequence matches in KEGG and can belong to other species.

- NADPH + H+ + Geranylgeranyl diphosphate <=> Dihydrogeranylgeranyl diphosphate + NADP in the cytosol. RXN-7658 (EC 1.3.1.-), encoded by rrs:RoseRS_3265.
- NADPH + H+ + Dihydrogeranylgeranyl diphosphate <=> NADP + Tetrahydrogeranylgeranyl diphosphate in the cytosol. RXN-7659 (EC 1.3.1.-), encoded by rrs:RoseRS_3265.
- Tetrahydrogeranylgeranyl diphosphate + NADPH + H+ <=> Phytyl diphosphate + NADP in the cytosol. RXN-7660 (EC 1.3.1.-), encoded by rrs:RoseRS_3265.